Generated by homology with MetaCyc database (JunGeng/Microbiota-D3): lipid IVA biosynthesis
Organism: Phocaeicola dorei DSM 17855
4 reactions and 4 genes.

1. UDP-N-acetylglucosamine acyltransferase, EC 2.3.1.129
   HMA + UDP-N-acetyl-alpha-D-glucosamine → Acyl carrier protein + UDP-3-O-[(3R)-3-hydroxymyristoyl]-N-acetyl-alpha-D-glucosamine  (system)
   Genes: lpxA or lpxA

2. UDP-3-O-acyl-N-acetylglucosamine deacetylase, EC 3.5.1.108
   UDP-3-O-[(3R)-3-hydroxymyristoyl]-N-acetyl-alpha-D-glucosamine + H2O → acetate + UDP-3-O-(3-hydroxymyristoyl)-alpha-D-glucosamine  (system)
   Genes: GKD17_RS16665

3. UDP-3-O-(3-hydroxymyristoyl)glucosamine N-acyltransferase, EC 2.3.1.191
   HMA + UDP-3-O-(3-hydroxymyristoyl)-alpha-D-glucosamine → Acyl carrier protein + UDP-2-N,3-O-bis[(3R)-3-hydroxytetradecanoyl]-alpha-D-glucosamine + H+  (system)
   Genes: lpxD

4. lipid A disaccharide synthase, EC 2.4.1.182
   lipid X + UDP-2-N,3-O-bis[(3R)-3-hydroxytetradecanoyl]-alpha-D-glucosamine → lipid A disaccharide (E. coli) + H+ + UDP  (system)
   Genes: lpxB

Genes: lpxA, lpxD, GKD17_RS16665, lpxB